Retinol metabolism in Homo sapiens (part 3 of 3)
Subsystem of ecModel (SysBioChalmers/EnzymeConstrained_humanModels), a genome-scale metabolic model of Homo sapiens. It holds 599 reactions and 128 genes.

- 0.013889 prot_Q8N3Y7 [extracellular] + pmet_HMR_6670_REV [cytosol] → 4-oxo-9-cis-retinoate [cytosol] + H+ [cytosol] + NADPH [cytosol]. (reversible) (No14), encoded by SDR16C5.
- 1.1067e-06 prot_P80365 [extracellular] + pmet_HMR_6670_REV [cytosol] → 4-oxo-9-cis-retinoate [cytosol] + H+ [cytosol] + NADPH [cytosol]. (reversible) (No15), encoded by HSD11B2.
- 1.1067e-06 prot_A6NKP2 [extracellular] + pmet_HMR_6670_REV [cytosol] → 4-oxo-9-cis-retinoate [cytosol] + H+ [cytosol] + NADPH [cytosol]. (reversible) (No16), encoded by SDR42E2.
- 1.1067e-06 prot_Q8WUS8 [extracellular] + pmet_HMR_6670_REV [cytosol] → 4-oxo-9-cis-retinoate [cytosol] + H+ [cytosol] + NADPH [cytosol]. (reversible) (No17), encoded by SDR42E1.
- 1.1067e-06 prot_Q9NZC7 [extracellular] + pmet_HMR_6670_REV [cytosol] → 4-oxo-9-cis-retinoate [cytosol] + H+ [cytosol] + NADPH [cytosol]. (reversible) (No18), encoded by WWOX.
- 0.00018275 prot_Q04828 [extracellular] + pmet_HMR_6670_REV [cytosol] → 4-oxo-9-cis-retinoate [cytosol] + H+ [cytosol] + NADPH [cytosol]. (reversible) (No19), encoded by AKR1C1.
- 9.812e-07 prot_P11766 [extracellular] + pmet_HMR_6670_REV [cytosol] → 4-oxo-9-cis-retinoate [cytosol] + H+ [cytosol] + NADPH [cytosol]. (reversible) (No20), encoded by ADH5.
- 1.1067e-06 prot_O60218 [extracellular] + pmet_HMR_6670_REV [cytosol] → 4-oxo-9-cis-retinoate [cytosol] + H+ [cytosol] + NADPH [cytosol]. (reversible) (No21), encoded by AKR1B10.
- 4.7893e-05 prot_Q8NBQ5 [extracellular] + pmet_HMR_6670_REV [cytosol] → 4-oxo-9-cis-retinoate [cytosol] + H+ [cytosol] + NADPH [cytosol]. (reversible) (No22), encoded by HSD17B11.
- 1.1067e-06 prot_P17516 [extracellular] + pmet_HMR_6670_REV [cytosol] → 4-oxo-9-cis-retinoate [cytosol] + H+ [cytosol] + NADPH [cytosol]. (reversible) (No23), encoded by AKR1C4.
- 4.7893e-05 prot_Q92506 [extracellular] + pmet_HMR_6670_REV [cytosol] → 4-oxo-9-cis-retinoate [cytosol] + H+ [cytosol] + NADPH [cytosol]. (reversible) (No24), encoded by HSD17B8.
- 4.7893e-05 prot_C9JRZ8 [extracellular] + pmet_HMR_6670_REV [cytosol] → 4-oxo-9-cis-retinoate [cytosol] + H+ [cytosol] + NADPH [cytosol]. (reversible) (No25), encoded by AKR1B15.
- 1.1067e-06 prot_Q9HBH5 [extracellular] + pmet_HMR_6670_REV [cytosol] → 4-oxo-9-cis-retinoate [cytosol] + H+ [cytosol] + NADPH [cytosol]. (reversible) (No26), encoded by RDH14.
- 0.0015753 prot_Q9H2F3 [extracellular] + pmet_HMR_6670 [cytosol] → 9-cis-4-oxo-13,14-dihydro-retinoate [cytosol] + NADP+ [cytosol]. (No2), encoded by HSD3B7.
- 1.5518e-06 prot_Q13268 [extracellular] + pmet_HMR_6670 [cytosol] → 9-cis-4-oxo-13,14-dihydro-retinoate [cytosol] + NADP+ [cytosol]. (No3), encoded by DHRS2.
- 1.5518e-06 prot_Q9BUP3 [extracellular] + pmet_HMR_6670 [cytosol] → 9-cis-4-oxo-13,14-dihydro-retinoate [cytosol] + NADP+ [cytosol]. (No4), encoded by HTATIP2.
- 0.50505 prot_Q8IZV5 [extracellular] + pmet_HMR_6670 [cytosol] → 9-cis-4-oxo-13,14-dihydro-retinoate [cytosol] + NADP+ [cytosol]. (No5), encoded by RDH10.
- 1.5518e-06 prot_Q5I0G3 [extracellular] + pmet_HMR_6670 [cytosol] → 9-cis-4-oxo-13,14-dihydro-retinoate [cytosol] + NADP+ [cytosol]. (No6), encoded by MDH1B.
- 1.5518e-06 prot_Q96NR8 [extracellular] + pmet_HMR_6670 [cytosol] → 9-cis-4-oxo-13,14-dihydro-retinoate [cytosol] + NADP+ [cytosol]. (No7), encoded by RDH12.
- 1.5518e-06 prot_Q8N4T8 [extracellular] + pmet_HMR_6670 [cytosol] → 9-cis-4-oxo-13,14-dihydro-retinoate [cytosol] + NADP+ [cytosol]. (No8), encoded by CBR4.
- 1.5518e-06 prot_Q13363 [extracellular] + pmet_HMR_6670 [cytosol] → 9-cis-4-oxo-13,14-dihydro-retinoate [cytosol] + NADP+ [cytosol]. (No9), encoded by CTBP1.
- 1.5518e-06 prot_Q8NBN7 [extracellular] + pmet_HMR_6670 [cytosol] → 9-cis-4-oxo-13,14-dihydro-retinoate [cytosol] + NADP+ [cytosol]. (No10), encoded by RDH13.
- 0.00054825 prot_Q9BUT1 [extracellular] + pmet_HMR_6670 [cytosol] → 9-cis-4-oxo-13,14-dihydro-retinoate [cytosol] + NADP+ [cytosol]. (No11), encoded by BDH2.
- 1.5518e-06 prot_Q7Z5J1 [extracellular] + pmet_HMR_6670 [cytosol] → 9-cis-4-oxo-13,14-dihydro-retinoate [cytosol] + NADP+ [cytosol]. (No12), encoded by HSD11B1L.
- 1.5518e-06 prot_Q8NEX9 [extracellular] + pmet_HMR_6670 [cytosol] → 9-cis-4-oxo-13,14-dihydro-retinoate [cytosol] + NADP+ [cytosol]. (No13), encoded by SDR9C7.
- 0.013889 prot_Q8N3Y7 [extracellular] + pmet_HMR_6670 [cytosol] → 9-cis-4-oxo-13,14-dihydro-retinoate [cytosol] + NADP+ [cytosol]. (No14), encoded by SDR16C5.
- 1.5518e-06 prot_P80365 [extracellular] + pmet_HMR_6670 [cytosol] → 9-cis-4-oxo-13,14-dihydro-retinoate [cytosol] + NADP+ [cytosol]. (No15), encoded by HSD11B2.
- 1.5518e-06 prot_A6NKP2 [extracellular] + pmet_HMR_6670 [cytosol] → 9-cis-4-oxo-13,14-dihydro-retinoate [cytosol] + NADP+ [cytosol]. (No16), encoded by SDR42E2.
- 1.5518e-06 prot_Q8WUS8 [extracellular] + pmet_HMR_6670 [cytosol] → 9-cis-4-oxo-13,14-dihydro-retinoate [cytosol] + NADP+ [cytosol]. (No17), encoded by SDR42E1.
- 1.5518e-06 prot_Q9NZC7 [extracellular] + pmet_HMR_6670 [cytosol] → 9-cis-4-oxo-13,14-dihydro-retinoate [cytosol] + NADP+ [cytosol]. (No18), encoded by WWOX.
- 0.00019425 prot_Q04828 [extracellular] + pmet_HMR_6670 [cytosol] → 9-cis-4-oxo-13,14-dihydro-retinoate [cytosol] + NADP+ [cytosol]. (No19), encoded by AKR1C1.
- 5.7774e-08 prot_P11766 [extracellular] + pmet_HMR_6670 [cytosol] → 9-cis-4-oxo-13,14-dihydro-retinoate [cytosol] + NADP+ [cytosol]. (No20), encoded by ADH5.
- 1.5518e-06 prot_O60218 [extracellular] + pmet_HMR_6670 [cytosol] → 9-cis-4-oxo-13,14-dihydro-retinoate [cytosol] + NADP+ [cytosol]. (No21), encoded by AKR1B10.
- 4.7893e-05 prot_Q8NBQ5 [extracellular] + pmet_HMR_6670 [cytosol] → 9-cis-4-oxo-13,14-dihydro-retinoate [cytosol] + NADP+ [cytosol]. (No22), encoded by HSD17B11.
- 0.0036075 prot_P17516 [extracellular] + pmet_HMR_6670 [cytosol] → 9-cis-4-oxo-13,14-dihydro-retinoate [cytosol] + NADP+ [cytosol]. (No23), encoded by AKR1C4.
- 4.7893e-05 prot_Q92506 [extracellular] + pmet_HMR_6670 [cytosol] → 9-cis-4-oxo-13,14-dihydro-retinoate [cytosol] + NADP+ [cytosol]. (No24), encoded by HSD17B8.
- 4.7893e-05 prot_C9JRZ8 [extracellular] + pmet_HMR_6670 [cytosol] → 9-cis-4-oxo-13,14-dihydro-retinoate [cytosol] + NADP+ [cytosol]. (No25), encoded by AKR1B15.
- 1.5518e-06 prot_Q9HBH5 [extracellular] + pmet_HMR_6670 [cytosol] → 9-cis-4-oxo-13,14-dihydro-retinoate [cytosol] + NADP+ [cytosol]. (No26), encoded by RDH14.
- 9-cis-retinoate + UDP-glucuronate → pmet_HMR_6666 in the cytosol. (arm), encoded by UGT2B10 or UGT2A3 or UGT2B28 or UGT3A1 or UGT2B4 or UGT1A6 or UGT3A2 or UGT2B7 or UGT2A1 or UGT2B15 or UGT2B17 or UGT2B11 or UGT1A5 or UGT1A9 or UGT1A1 or ENSG00000242366 or UGT1A10 or UGT1A3 or UGT1A7 or UGT1A4.
- 1.9399e-07 prot_P36537 [extracellular] + pmet_HMR_6666 [cytosol] → 9-cis-retinoyl-beta-D-glucuronide [cytosol] + UDP [cytosol]. (No1), encoded by UGT2B10.
- 1.9399e-07 prot_Q6UWM9 [extracellular] + pmet_HMR_6666 [cytosol] → 9-cis-retinoyl-beta-D-glucuronide [cytosol] + UDP [cytosol]. (No2), encoded by UGT2A3.
- 1.9399e-07 prot_Q9BY64 [extracellular] + pmet_HMR_6666 [cytosol] → 9-cis-retinoyl-beta-D-glucuronide [cytosol] + UDP [cytosol]. (No3), encoded by UGT2B28.
- 1.9399e-07 prot_Q6NUS8 [extracellular] + pmet_HMR_6666 [cytosol] → 9-cis-retinoyl-beta-D-glucuronide [cytosol] + UDP [cytosol]. (No4), encoded by UGT3A1.
- 1.9399e-07 prot_P06133 [extracellular] + pmet_HMR_6666 [cytosol] → 9-cis-retinoyl-beta-D-glucuronide [cytosol] + UDP [cytosol]. (No5), encoded by UGT2B4.
- 1.9399e-07 prot_P19224 [extracellular] + pmet_HMR_6666 [cytosol] → 9-cis-retinoyl-beta-D-glucuronide [cytosol] + UDP [cytosol]. (No6), encoded by UGT1A6.
- 1.9399e-07 prot_Q3SY77 [extracellular] + pmet_HMR_6666 [cytosol] → 9-cis-retinoyl-beta-D-glucuronide [cytosol] + UDP [cytosol]. (No7), encoded by UGT3A2.
- 1.9399e-07 prot_P16662 [extracellular] + pmet_HMR_6666 [cytosol] → 9-cis-retinoyl-beta-D-glucuronide [cytosol] + UDP [cytosol]. (No8), encoded by UGT2B7.
- 1.9399e-07 prot_Q9Y4X1 [extracellular] + pmet_HMR_6666 [cytosol] → 9-cis-retinoyl-beta-D-glucuronide [cytosol] + UDP [cytosol]. (No9), encoded by UGT2A1.
- 1.9399e-07 prot_P54855 [extracellular] + pmet_HMR_6666 [cytosol] → 9-cis-retinoyl-beta-D-glucuronide [cytosol] + UDP [cytosol]. (No10), encoded by UGT2B15.
- 1.9399e-07 prot_O75795 [extracellular] + pmet_HMR_6666 [cytosol] → 9-cis-retinoyl-beta-D-glucuronide [cytosol] + UDP [cytosol]. (No11), encoded by UGT2B17.
- 1.9399e-07 prot_O75310 [extracellular] + pmet_HMR_6666 [cytosol] → 9-cis-retinoyl-beta-D-glucuronide [cytosol] + UDP [cytosol]. (No12), encoded by UGT2B11.
- 1.9399e-07 prot_P35504 [extracellular] + pmet_HMR_6666 [cytosol] → 9-cis-retinoyl-beta-D-glucuronide [cytosol] + UDP [cytosol]. (No13), encoded by UGT1A5.
- 1.9399e-07 prot_O60656 [extracellular] + pmet_HMR_6666 [cytosol] → 9-cis-retinoyl-beta-D-glucuronide [cytosol] + UDP [cytosol]. (No14), encoded by UGT1A9.
- 1.9399e-07 prot_P22309 [extracellular] + pmet_HMR_6666 [cytosol] → 9-cis-retinoyl-beta-D-glucuronide [cytosol] + UDP [cytosol]. (No15), encoded by UGT1A1.
- 1.9399e-07 prot_Q9HAW9 [extracellular] + pmet_HMR_6666 [cytosol] → 9-cis-retinoyl-beta-D-glucuronide [cytosol] + UDP [cytosol]. (No16), encoded by ENSG00000242366.
- 1.9399e-07 prot_Q9HAW8 [extracellular] + pmet_HMR_6666 [cytosol] → 9-cis-retinoyl-beta-D-glucuronide [cytosol] + UDP [cytosol]. (No17), encoded by UGT1A10.
- 1.9399e-07 prot_P35503 [extracellular] + pmet_HMR_6666 [cytosol] → 9-cis-retinoyl-beta-D-glucuronide [cytosol] + UDP [cytosol]. (No18), encoded by UGT1A3.
- 1.9399e-07 prot_Q9HAW7 [extracellular] + pmet_HMR_6666 [cytosol] → 9-cis-retinoyl-beta-D-glucuronide [cytosol] + UDP [cytosol]. (No19), encoded by UGT1A7.
- 1.9399e-07 prot_P22310 [extracellular] + pmet_HMR_6666 [cytosol] → 9-cis-retinoyl-beta-D-glucuronide [cytosol] + UDP [cytosol]. (No20), encoded by UGT1A4.
- 1.9399e-07 prot_Q6UWM9 [extracellular] + pmet_HMR_6668_REV [cytosol] → 4-oxo-9-cis-retinoate [cytosol] + UDP-glucuronate [cytosol]. (reversible) (No2), encoded by UGT2A3.
- 1.9399e-07 prot_Q9BY64 [extracellular] + pmet_HMR_6668_REV [cytosol] → 4-oxo-9-cis-retinoate [cytosol] + UDP-glucuronate [cytosol]. (reversible) (No3), encoded by UGT2B28.
- 1.9399e-07 prot_Q6NUS8 [extracellular] + pmet_HMR_6668_REV [cytosol] → 4-oxo-9-cis-retinoate [cytosol] + UDP-glucuronate [cytosol]. (reversible) (No4), encoded by UGT3A1.
- 1.9399e-07 prot_P06133 [extracellular] + pmet_HMR_6668_REV [cytosol] → 4-oxo-9-cis-retinoate [cytosol] + UDP-glucuronate [cytosol]. (reversible) (No5), encoded by UGT2B4.
- 1.9399e-07 prot_P19224 [extracellular] + pmet_HMR_6668_REV [cytosol] → 4-oxo-9-cis-retinoate [cytosol] + UDP-glucuronate [cytosol]. (reversible) (No6), encoded by UGT1A6.
- 1.9399e-07 prot_Q3SY77 [extracellular] + pmet_HMR_6668_REV [cytosol] → 4-oxo-9-cis-retinoate [cytosol] + UDP-glucuronate [cytosol]. (reversible) (No7), encoded by UGT3A2.
- 1.9399e-07 prot_P16662 [extracellular] + pmet_HMR_6668_REV [cytosol] → 4-oxo-9-cis-retinoate [cytosol] + UDP-glucuronate [cytosol]. (reversible) (No8), encoded by UGT2B7.
- 1.9399e-07 prot_Q9Y4X1 [extracellular] + pmet_HMR_6668_REV [cytosol] → 4-oxo-9-cis-retinoate [cytosol] + UDP-glucuronate [cytosol]. (reversible) (No9), encoded by UGT2A1.
- 1.9399e-07 prot_P54855 [extracellular] + pmet_HMR_6668_REV [cytosol] → 4-oxo-9-cis-retinoate [cytosol] + UDP-glucuronate [cytosol]. (reversible) (No10), encoded by UGT2B15.
- 1.9399e-07 prot_O75795 [extracellular] + pmet_HMR_6668_REV [cytosol] → 4-oxo-9-cis-retinoate [cytosol] + UDP-glucuronate [cytosol]. (reversible) (No11), encoded by UGT2B17.
- 1.9399e-07 prot_O75310 [extracellular] + pmet_HMR_6668_REV [cytosol] → 4-oxo-9-cis-retinoate [cytosol] + UDP-glucuronate [cytosol]. (reversible) (No12), encoded by UGT2B11.
- 1.9399e-07 prot_P35504 [extracellular] + pmet_HMR_6668_REV [cytosol] → 4-oxo-9-cis-retinoate [cytosol] + UDP-glucuronate [cytosol]. (reversible) (No13), encoded by UGT1A5.
- 1.9399e-07 prot_O60656 [extracellular] + pmet_HMR_6668_REV [cytosol] → 4-oxo-9-cis-retinoate [cytosol] + UDP-glucuronate [cytosol]. (reversible) (No14), encoded by UGT1A9.
- 1.9399e-07 prot_P22309 [extracellular] + pmet_HMR_6668_REV [cytosol] → 4-oxo-9-cis-retinoate [cytosol] + UDP-glucuronate [cytosol]. (reversible) (No15), encoded by UGT1A1.
- 1.9399e-07 prot_Q9HAW9 [extracellular] + pmet_HMR_6668_REV [cytosol] → 4-oxo-9-cis-retinoate [cytosol] + UDP-glucuronate [cytosol]. (reversible) (No16), encoded by ENSG00000242366.
- 1.9399e-07 prot_Q9HAW8 [extracellular] + pmet_HMR_6668_REV [cytosol] → 4-oxo-9-cis-retinoate [cytosol] + UDP-glucuronate [cytosol]. (reversible) (No17), encoded by UGT1A10.
- 1.9399e-07 prot_P35503 [extracellular] + pmet_HMR_6668_REV [cytosol] → 4-oxo-9-cis-retinoate [cytosol] + UDP-glucuronate [cytosol]. (reversible) (No18), encoded by UGT1A3.
- 1.9399e-07 prot_Q9HAW7 [extracellular] + pmet_HMR_6668_REV [cytosol] → 4-oxo-9-cis-retinoate [cytosol] + UDP-glucuronate [cytosol]. (reversible) (No19), encoded by UGT1A7.
- 1.9399e-07 prot_P22310 [extracellular] + pmet_HMR_6668_REV [cytosol] → 4-oxo-9-cis-retinoate [cytosol] + UDP-glucuronate [cytosol]. (reversible) (No20), encoded by UGT1A4.
- 1.9399e-07 prot_Q6UWM9 [extracellular] + pmet_HMR_6668 [cytosol] → 4-oxo-9-cis-retinoyl-beta-glucuronide [cytosol] + UDP [cytosol]. (No2), encoded by UGT2A3.
- 1.9399e-07 prot_Q9BY64 [extracellular] + pmet_HMR_6668 [cytosol] → 4-oxo-9-cis-retinoyl-beta-glucuronide [cytosol] + UDP [cytosol]. (No3), encoded by UGT2B28.
- 1.9399e-07 prot_Q6NUS8 [extracellular] + pmet_HMR_6668 [cytosol] → 4-oxo-9-cis-retinoyl-beta-glucuronide [cytosol] + UDP [cytosol]. (No4), encoded by UGT3A1.
- 1.9399e-07 prot_P06133 [extracellular] + pmet_HMR_6668 [cytosol] → 4-oxo-9-cis-retinoyl-beta-glucuronide [cytosol] + UDP [cytosol]. (No5), encoded by UGT2B4.
- 1.9399e-07 prot_P19224 [extracellular] + pmet_HMR_6668 [cytosol] → 4-oxo-9-cis-retinoyl-beta-glucuronide [cytosol] + UDP [cytosol]. (No6), encoded by UGT1A6.
- 1.9399e-07 prot_Q3SY77 [extracellular] + pmet_HMR_6668 [cytosol] → 4-oxo-9-cis-retinoyl-beta-glucuronide [cytosol] + UDP [cytosol]. (No7), encoded by UGT3A2.
- 1.9399e-07 prot_P16662 [extracellular] + pmet_HMR_6668 [cytosol] → 4-oxo-9-cis-retinoyl-beta-glucuronide [cytosol] + UDP [cytosol]. (No8), encoded by UGT2B7.
- 1.9399e-07 prot_Q9Y4X1 [extracellular] + pmet_HMR_6668 [cytosol] → 4-oxo-9-cis-retinoyl-beta-glucuronide [cytosol] + UDP [cytosol]. (No9), encoded by UGT2A1.
- 1.9399e-07 prot_P54855 [extracellular] + pmet_HMR_6668 [cytosol] → 4-oxo-9-cis-retinoyl-beta-glucuronide [cytosol] + UDP [cytosol]. (No10), encoded by UGT2B15.
- 1.9399e-07 prot_O75795 [extracellular] + pmet_HMR_6668 [cytosol] → 4-oxo-9-cis-retinoyl-beta-glucuronide [cytosol] + UDP [cytosol]. (No11), encoded by UGT2B17.
- 1.9399e-07 prot_O75310 [extracellular] + pmet_HMR_6668 [cytosol] → 4-oxo-9-cis-retinoyl-beta-glucuronide [cytosol] + UDP [cytosol]. (No12), encoded by UGT2B11.
- 1.9399e-07 prot_P35504 [extracellular] + pmet_HMR_6668 [cytosol] → 4-oxo-9-cis-retinoyl-beta-glucuronide [cytosol] + UDP [cytosol]. (No13), encoded by UGT1A5.
- 1.9399e-07 prot_O60656 [extracellular] + pmet_HMR_6668 [cytosol] → 4-oxo-9-cis-retinoyl-beta-glucuronide [cytosol] + UDP [cytosol]. (No14), encoded by UGT1A9.
- 1.9399e-07 prot_P22309 [extracellular] + pmet_HMR_6668 [cytosol] → 4-oxo-9-cis-retinoyl-beta-glucuronide [cytosol] + UDP [cytosol]. (No15), encoded by UGT1A1.
- 1.9399e-07 prot_Q9HAW9 [extracellular] + pmet_HMR_6668 [cytosol] → 4-oxo-9-cis-retinoyl-beta-glucuronide [cytosol] + UDP [cytosol]. (No16), encoded by ENSG00000242366.
- 1.9399e-07 prot_Q9HAW8 [extracellular] + pmet_HMR_6668 [cytosol] → 4-oxo-9-cis-retinoyl-beta-glucuronide [cytosol] + UDP [cytosol]. (No17), encoded by UGT1A10.
- 1.9399e-07 prot_P35503 [extracellular] + pmet_HMR_6668 [cytosol] → 4-oxo-9-cis-retinoyl-beta-glucuronide [cytosol] + UDP [cytosol]. (No18), encoded by UGT1A3.
- 1.9399e-07 prot_Q9HAW7 [extracellular] + pmet_HMR_6668 [cytosol] → 4-oxo-9-cis-retinoyl-beta-glucuronide [cytosol] + UDP [cytosol]. (No19), encoded by UGT1A7.
- 1.9399e-07 prot_P22310 [extracellular] + pmet_HMR_6668 [cytosol] → 4-oxo-9-cis-retinoyl-beta-glucuronide [cytosol] + UDP [cytosol]. (No20), encoded by UGT1A4.
- pmet_HMR_6646 [cytosol] + 1.3959e-06 prot_P00352 [extracellular] → 2 H+ [cytosol] + NADH [cytosol] + retinoate [cytosol]. (No2), encoded by ALDH1A1.
- H+ [cytosol] + NADPH [cytosol] + O2 [cytosol] + retinal [cytosol] + 2.1786e-05 prot_P05177 [extracellular] → 4-OH-retinal [cytosol] + H2O [cytosol] + NADP+ [cytosol]. (No1), encoded by CYP1A2.
- A2PE-H2 + FAD → A2PE + FADH2 in the cytosol. HMR_6692, no gene assigned.
- A2PE + H2O → H+ + N-retinylidene-N-retinylethanolamine + phosphatidate-LD-PE pool in the cytosol. HMR_6693, no gene assigned.
- N-retinylidene-N-retinylethanolamine → iso-A2E(13-cis) in the cytosol. HMR_6694, no gene assigned.
- iso-A2E(13-cis) → N-retinylidene-N-retinylethanolamine in the cytosol. (reversible), no gene assigned.
- N-retinylidene-N-retinylethanolamine → iso-A2E(11-cis) in the cytosol. HMR_6695, no gene assigned.
- iso-A2E(11-cis) → N-retinylidene-N-retinylethanolamine in the cytosol. (reversible), no gene assigned.
- N-retinylidene-N-retinylethanolamine → iso-A2E(9-cis) in the cytosol. HMR_6697, no gene assigned.
- iso-A2E(9-cis) → N-retinylidene-N-retinylethanolamine in the cytosol. (reversible), no gene assigned.
- N-retinylidene-N-retinylethanolamine → iso-A2E(9,13-di-cis) in the cytosol. HMR_6699, no gene assigned.
- iso-A2E(9,13-di-cis) → N-retinylidene-N-retinylethanolamine in the cytosol. (reversible), no gene assigned.
- H+ + N-retinylidene-N-retinylethanolamine + phosphatidate-LD-PE pool → A2PE + H2O in the cytosol. (reversible), no gene assigned.
- A2PE + FADH2 → A2PE-H2 + FAD in the cytosol. (reversible), no gene assigned.
- 2.2401e-09 prot_Q92781 [extracellular] + pmet_HMR_6644_REV [cytosol] → 9-cis-retinal [cytosol] + H+ [cytosol] + NADH [cytosol]. (reversible) (No2), encoded by RDH5.
- 1.5288e-07 prot_O75452 [extracellular] + pmet_HMR_6644_REV [cytosol] → 9-cis-retinal [cytosol] + H+ [cytosol] + NADH [cytosol]. (reversible) (No3), encoded by RDH16.
- 0.00098155 prot_P12271 [extracellular] + pmet_HMR_6644_REV [cytosol] → 9-cis-retinal [cytosol] + H+ [cytosol] + NADH [cytosol]. (reversible) (No4), encoded by RLBP1.
- 1.1292e-06 prot_Q9BTZ2 [extracellular] + pmet_HMR_6644_REV [cytosol] → 9-cis-retinal [cytosol] + H+ [cytosol] + NADH [cytosol]. (reversible) (No5), encoded by DHRS4.
- 0.013889 prot_Q8N3Y7 [extracellular] + pmet_HMR_6644_REV [cytosol] → 9-cis-retinal [cytosol] + H+ [cytosol] + NADH [cytosol]. (reversible) (No6), encoded by SDR16C5.
- 1.5288e-07 prot_Q6PKH6 [extracellular] + pmet_HMR_6644_REV [cytosol] → 9-cis-retinal [cytosol] + H+ [cytosol] + NADH [cytosol]. (reversible) (No7), encoded by DHRS4L2.
- 0.00098155 prot_P10745 [extracellular] + pmet_HMR_6644_REV [cytosol] → 9-cis-retinal [cytosol] + H+ [cytosol] + NADH [cytosol]. (reversible) (No8), encoded by RBP3.
- retinol → 13-cis-retinol in the cytosol. HMR_6645, encoded by RBP2 or RBP1.
- retinol → 11-cis-retinol in the cytosol. (reversible), no gene assigned.
- 11-cis-retinol + PC-LD pool → pmet_HMR_6639 in the cytosol. (arm), encoded by DGAT2 or RBP2 or RBP1 or LRAT or AWAT2 or DGAT1 or AWAT1.
- 0.031746 prot_Q96PD7 [extracellular] + pmet_HMR_6639 [cytosol] → 1-lysolecithin pool [cytosol] + retinyl-ester [cytosol]. (No1), encoded by DGAT2.
- H2O + retinyl-ester → pmet_HMR_6636 in the cytosol. (arm), encoded by PNPLA4 or LIPE or PNPLA3 or LIPG or AADAC or DAGLA or RBP4 or CES5A or DAGLB or LIPC or CEL or CES3 or CES2 or PNLIP or PNPLA2 or LIPF or PNLIPRP1 or CES1 or PNLIPRP3 or PNLIPRP2.
- 3.1095e-08 prot_P41247 [extracellular] + pmet_HMR_6636 [cytosol] → H+ [cytosol] + retinol [cytosol] + fatty acid pool [cytosol]. (No1), encoded by PNPLA4.
- NADP+ + retinol → pmet_HMR_6630 in the cytosol. (arm), encoded by RDH11 or DHRS9 or RDH8 or RDH10 or RDH12 or DHRS3.
- pmet_HMR_6630 [cytosol] + 0.15432 prot_Q8TC12 [extracellular] → H+ [cytosol] + NADPH [cytosol] + retinal [cytosol]. (No1), encoded by RDH11.
- pmet_HMR_6630 [cytosol] + 1.1067e-06 prot_Q9BPW9 [extracellular] → H+ [cytosol] + NADPH [cytosol] + retinal [cytosol]. (No2), encoded by DHRS9.
- 0.15432 prot_Q8IZV5 [extracellular] + pmet_HMR_6630 [cytosol] → H+ [cytosol] + NADPH [cytosol] + retinal [cytosol]. (No3), encoded by RDH10.
- 1.1067e-06 prot_Q96NR8 [extracellular] + pmet_HMR_6630 [cytosol] → H+ [cytosol] + NADPH [cytosol] + retinal [cytosol]. (No4), encoded by RDH12.
- pmet_HMR_6630 [cytosol] + 0.15432 prot_O75911 [extracellular] → H+ [cytosol] + NADPH [cytosol] + retinal [cytosol]. (No5), encoded by DHRS3.
- NAD+ + retinol → pmet_HMR_6631 in the cytosol. (arm), encoded by HSD17B6 or RDH5 or ADHFE1 or SDR16C5 or ADH6 or ADH1A or ADH7 or ADH1B or ADH5 or ADH4 or ADH1C.
- 0.00098155 prot_O14756 [extracellular] + pmet_HMR_6631 [cytosol] → H+ [cytosol] + NADH [cytosol] + retinal [cytosol]. (No1), encoded by HSD17B6.
- pmet_HMR_6631 [cytosol] + 2.2401e-09 prot_Q92781 [extracellular] → H+ [cytosol] + NADH [cytosol] + retinal [cytosol]. (No2), encoded by RDH5.
- 0.0064977 prot_Q8IWW8 [extracellular] + pmet_HMR_6631 [cytosol] → H+ [cytosol] + NADH [cytosol] + retinal [cytosol]. (No3), encoded by ADHFE1.
- 0.013889 prot_Q8N3Y7 [extracellular] + pmet_HMR_6631 [cytosol] → H+ [cytosol] + NADH [cytosol] + retinal [cytosol]. (No4), encoded by SDR16C5.
- 0.00038742 prot_P28332 [extracellular] + pmet_HMR_6631 [cytosol] → H+ [cytosol] + NADH [cytosol] + retinal [cytosol]. (No5), encoded by ADH6.
- 0.00038742 prot_P07327 [extracellular] + pmet_HMR_6631 [cytosol] → H+ [cytosol] + NADH [cytosol] + retinal [cytosol]. (No6), encoded by ADH1A.
- 0.00038742 prot_P40394 [extracellular] + pmet_HMR_6631 [cytosol] → H+ [cytosol] + NADH [cytosol] + retinal [cytosol]. (No7), encoded by ADH7.
- 0.00038742 prot_P00325 [extracellular] + pmet_HMR_6631 [cytosol] → H+ [cytosol] + NADH [cytosol] + retinal [cytosol]. (No8), encoded by ADH1B.
- 1.5288e-07 prot_P11766 [extracellular] + pmet_HMR_6631 [cytosol] → H+ [cytosol] + NADH [cytosol] + retinal [cytosol]. (No9), encoded by ADH5.
- 0.00038742 prot_P08319 [extracellular] + pmet_HMR_6631 [cytosol] → H+ [cytosol] + NADH [cytosol] + retinal [cytosol]. (No10), encoded by ADH4.
- 0.00038742 prot_P00326 [extracellular] + pmet_HMR_6631 [cytosol] → H+ [cytosol] + NADH [cytosol] + retinal [cytosol]. (No11), encoded by ADH1C.
- NADPH [cytosol] + O2 [cytosol] + retinol [cytosol] + 1.177e-05 prot_O43174 [extracellular] → 4-oxoretinol [cytosol] + H+ [cytosol] + H2O [cytosol] + NADP+ [cytosol]. (No1), encoded by CYP26A1.
- PC-LD pool + retinol → pmet_HMR_6635 in the cytosol. (arm), encoded by DGAT2 or RBP2 or RBP1 or LRAT or AWAT2 or DGAT1 or AWAT1.
- 0.031746 prot_Q96PD7 [extracellular] + pmet_HMR_6635 [cytosol] → 1-lysolecithin pool [cytosol] + retinyl-ester [cytosol]. (No1), encoded by DGAT2.
- H2O [cytosol] + retinyl-ester [cytosol] + 0.63131 prot_Q16518 [extracellular] → 11-cis-retinol [cytosol] + H+ [cytosol] + fatty acid pool [cytosol]. (No1), encoded by RPE65.
- 11-cis-retinol + palmitoyl-CoA → pmet_HMR_6671 in the cytosol. (arm), encoded by DGAT2 or LRAT or AWAT2 or DGAT1 or AWAT1.
- 0.00030193 prot_Q96PD7 [extracellular] + pmet_HMR_6671 [cytosol] → 11-cis-retinyl-palmitate [cytosol] + CoA [cytosol]. (No1), encoded by DGAT2.
- 11-cis-retinyl-palmitate + CoA → pmet_HMR_6671_REV in the cytosol. (reversible) (arm), encoded by DGAT2 or LRAT or AWAT2 or DGAT1 or AWAT1.
- 0.031746 prot_Q96PD7 [extracellular] + pmet_HMR_6671_REV [cytosol] → 11-cis-retinol [cytosol] + palmitoyl-CoA [cytosol]. (reversible) (No1), encoded by DGAT2.
- 11-cis-retinol + NAD+ → pmet_HMR_6638_REV in the cytosol. (reversible) (arm), encoded by HSD17B6 or RDH5 or RDH16 or RLBP1 or DHRS4 or SDR16C5 or DHRS4L2 or RBP3.
- 0.00098155 prot_O14756 [extracellular] + pmet_HMR_6638_REV [cytosol] → 11-cis-retinal [cytosol] + H+ [cytosol] + NADH [cytosol]. (reversible) (No1), encoded by HSD17B6.
- 11-cis-retinal + H+ + NADPH → pmet_HMR_8709 in the cytosol. (arm), encoded by HSD17B6 or RDH5 or RDH16 or RLBP1 or DHRS4 or SDR16C5 or DHRS4L2 or RBP3.
- 4.7893e-05 prot_O14756 [extracellular] + pmet_HMR_8709 [cytosol] → 11-cis-retinol [cytosol] + NADP+ [cytosol]. (No1), encoded by HSD17B6.
- 11-cis-retinol + NADP+ → pmet_HMR_8709_REV in the cytosol. (reversible) (arm), encoded by HSD17B6 or RDH5 or RDH16 or RLBP1 or DHRS4 or SDR16C5 or DHRS4L2 or RBP3.
- 4.7893e-05 prot_O14756 [extracellular] + pmet_HMR_8709_REV [cytosol] → 11-cis-retinal [cytosol] + H+ [cytosol] + NADPH [cytosol]. (reversible) (No1), encoded by HSD17B6.
- 2.2401e-09 prot_Q92781 [extracellular] + pmet_HMR_8709_REV [cytosol] → 11-cis-retinal [cytosol] + H+ [cytosol] + NADPH [cytosol]. (reversible) (No2), encoded by RDH5.
- 1.1067e-06 prot_O75452 [extracellular] + pmet_HMR_8709_REV [cytosol] → 11-cis-retinal [cytosol] + H+ [cytosol] + NADPH [cytosol]. (reversible) (No3), encoded by RDH16.
- 1.1431e-06 prot_P12271 [extracellular] + pmet_HMR_8709_REV [cytosol] → 11-cis-retinal [cytosol] + H+ [cytosol] + NADPH [cytosol]. (reversible) (No4), encoded by RLBP1.
- 1.1431e-06 prot_Q9BTZ2 [extracellular] + pmet_HMR_8709_REV [cytosol] → 11-cis-retinal [cytosol] + H+ [cytosol] + NADPH [cytosol]. (reversible) (No5), encoded by DHRS4.
- 0.013889 prot_Q8N3Y7 [extracellular] + pmet_HMR_8709_REV [cytosol] → 11-cis-retinal [cytosol] + H+ [cytosol] + NADPH [cytosol]. (reversible) (No6), encoded by SDR16C5.
- 1.1067e-06 prot_Q6PKH6 [extracellular] + pmet_HMR_8709_REV [cytosol] → 11-cis-retinal [cytosol] + H+ [cytosol] + NADPH [cytosol]. (reversible) (No7), encoded by DHRS4L2.
- 1.1431e-06 prot_P10745 [extracellular] + pmet_HMR_8709_REV [cytosol] → 11-cis-retinal [cytosol] + H+ [cytosol] + NADPH [cytosol]. (reversible) (No8), encoded by RBP3.
- 2.2401e-09 prot_Q92781 [extracellular] + pmet_HMR_8709 [cytosol] → 11-cis-retinol [cytosol] + NADP+ [cytosol]. (No2), encoded by RDH5.
- 1.5518e-06 prot_O75452 [extracellular] + pmet_HMR_8709 [cytosol] → 11-cis-retinol [cytosol] + NADP+ [cytosol]. (No3), encoded by RDH16.
- 1.5518e-06 prot_P12271 [extracellular] + pmet_HMR_8709 [cytosol] → 11-cis-retinol [cytosol] + NADP+ [cytosol]. (No4), encoded by RLBP1.
- 1.5518e-06 prot_Q9BTZ2 [extracellular] + pmet_HMR_8709 [cytosol] → 11-cis-retinol [cytosol] + NADP+ [cytosol]. (No5), encoded by DHRS4.
- 0.013889 prot_Q8N3Y7 [extracellular] + pmet_HMR_8709 [cytosol] → 11-cis-retinol [cytosol] + NADP+ [cytosol]. (No6), encoded by SDR16C5.
- 1.5518e-06 prot_Q6PKH6 [extracellular] + pmet_HMR_8709 [cytosol] → 11-cis-retinol [cytosol] + NADP+ [cytosol]. (No7), encoded by DHRS4L2.
- 1.5518e-06 prot_P10745 [extracellular] + pmet_HMR_8709 [cytosol] → 11-cis-retinol [cytosol] + NADP+ [cytosol]. (No8), encoded by RBP3.
- 2.2401e-09 prot_Q92781 [extracellular] + pmet_HMR_6638_REV [cytosol] → 11-cis-retinal [cytosol] + H+ [cytosol] + NADH [cytosol]. (reversible) (No2), encoded by RDH5.
- 1.5288e-07 prot_O75452 [extracellular] + pmet_HMR_6638_REV [cytosol] → 11-cis-retinal [cytosol] + H+ [cytosol] + NADH [cytosol]. (reversible) (No3), encoded by RDH16.
- 0.00098155 prot_P12271 [extracellular] + pmet_HMR_6638_REV [cytosol] → 11-cis-retinal [cytosol] + H+ [cytosol] + NADH [cytosol]. (reversible) (No4), encoded by RLBP1.
- 1.1292e-06 prot_Q9BTZ2 [extracellular] + pmet_HMR_6638_REV [cytosol] → 11-cis-retinal [cytosol] + H+ [cytosol] + NADH [cytosol]. (reversible) (No5), encoded by DHRS4.
- 0.013889 prot_Q8N3Y7 [extracellular] + pmet_HMR_6638_REV [cytosol] → 11-cis-retinal [cytosol] + H+ [cytosol] + NADH [cytosol]. (reversible) (No6), encoded by SDR16C5.
- 1.5288e-07 prot_Q6PKH6 [extracellular] + pmet_HMR_6638_REV [cytosol] → 11-cis-retinal [cytosol] + H+ [cytosol] + NADH [cytosol]. (reversible) (No7), encoded by DHRS4L2.
- 0.00098155 prot_P10745 [extracellular] + pmet_HMR_6638_REV [cytosol] → 11-cis-retinal [cytosol] + H+ [cytosol] + NADH [cytosol]. (reversible) (No8), encoded by RBP3.
- 6.8757e-06 prot_O95237 [extracellular] + pmet_HMR_6671_REV [cytosol] → 11-cis-retinol [cytosol] + palmitoyl-CoA [cytosol]. (reversible) (No2), encoded by LRAT.
- 5.7943e-08 prot_Q6E213 [extracellular] + pmet_HMR_6671_REV [cytosol] → 11-cis-retinol [cytosol] + palmitoyl-CoA [cytosol]. (reversible) (No3), encoded by AWAT2.
- 0.031746 prot_O75907 [extracellular] + pmet_HMR_6671_REV [cytosol] → 11-cis-retinol [cytosol] + palmitoyl-CoA [cytosol]. (reversible) (No4), encoded by DGAT1.
- 5.7943e-08 prot_Q58HT5 [extracellular] + pmet_HMR_6671_REV [cytosol] → 11-cis-retinol [cytosol] + palmitoyl-CoA [cytosol]. (reversible) (No5), encoded by AWAT1.
- 6.8757e-06 prot_O95237 [extracellular] + pmet_HMR_6671 [cytosol] → 11-cis-retinyl-palmitate [cytosol] + CoA [cytosol]. (No2), encoded by LRAT.
- 5.7943e-08 prot_Q6E213 [extracellular] + pmet_HMR_6671 [cytosol] → 11-cis-retinyl-palmitate [cytosol] + CoA [cytosol]. (No3), encoded by AWAT2.
- 0.00030193 prot_O75907 [extracellular] + pmet_HMR_6671 [cytosol] → 11-cis-retinyl-palmitate [cytosol] + CoA [cytosol]. (No4), encoded by DGAT1.
- 5.7943e-08 prot_Q58HT5 [extracellular] + pmet_HMR_6671 [cytosol] → 11-cis-retinyl-palmitate [cytosol] + CoA [cytosol]. (No5), encoded by AWAT1.
- pmet_HMR_6635 [cytosol] + 1.4172e-07 prot_P50120 [extracellular] → 1-lysolecithin pool [cytosol] + retinyl-ester [cytosol]. (No2), encoded by RBP2.
- pmet_HMR_6635 [cytosol] + 1.4172e-07 prot_P09455 [extracellular] → 1-lysolecithin pool [cytosol] + retinyl-ester [cytosol]. (No3), encoded by RBP1.
- pmet_HMR_6635 [cytosol] + 6.8757e-06 prot_O95237 [extracellular] → 1-lysolecithin pool [cytosol] + retinyl-ester [cytosol]. (No4), encoded by LRAT.
- pmet_HMR_6635 [cytosol] + 5.7943e-08 prot_Q6E213 [extracellular] → 1-lysolecithin pool [cytosol] + retinyl-ester [cytosol]. (No5), encoded by AWAT2.
- 0.031746 prot_O75907 [extracellular] + pmet_HMR_6635 [cytosol] → 1-lysolecithin pool [cytosol] + retinyl-ester [cytosol]. (No6), encoded by DGAT1.
- pmet_HMR_6635 [cytosol] + 5.7943e-08 prot_Q58HT5 [extracellular] → 1-lysolecithin pool [cytosol] + retinyl-ester [cytosol]. (No7), encoded by AWAT1.
- retinol → pmet_HMR_6640 in the cytosol. (arm), encoded by RPP14 or SCARF2.
- 0.00021368 prot_O95059 [extracellular] + pmet_HMR_6640 [cytosol] → anhydroretinol [cytosol] + H2O [cytosol]. (No1), encoded by RPP14.
- 0.00021368 prot_Q96GP6 [extracellular] + pmet_HMR_6640 [cytosol] → anhydroretinol [cytosol] + H2O [cytosol]. (No2), encoded by SCARF2.
- H+ [cytosol] + NADPH [cytosol] + O2 [cytosol] + retinol [cytosol] + 1.177e-05 prot_Q9NR63 [extracellular] → 4-hydroxyvitamin A1 [cytosol] + H2O [cytosol] + NADP+ [cytosol]. (No1), encoded by CYP26B1.
- 3.4722e-07 prot_Q05469 [extracellular] + pmet_HMR_6636 [cytosol] → H+ [cytosol] + retinol [cytosol] + fatty acid pool [cytosol]. (No2), encoded by LIPE.
- 3.1095e-08 prot_Q9NST1 [extracellular] + pmet_HMR_6636 [cytosol] → H+ [cytosol] + retinol [cytosol] + fatty acid pool [cytosol]. (No3), encoded by PNPLA3.
- 3.1095e-08 prot_Q9Y5X9 [extracellular] + pmet_HMR_6636 [cytosol] → H+ [cytosol] + retinol [cytosol] + fatty acid pool [cytosol]. (No4), encoded by LIPG.
- 3.1095e-08 prot_P22760 [extracellular] + pmet_HMR_6636 [cytosol] → H+ [cytosol] + retinol [cytosol] + fatty acid pool [cytosol]. (No5), encoded by AADAC.
- 4.2735e-08 prot_Q9Y4D2 [extracellular] + pmet_HMR_6636 [cytosol] → H+ [cytosol] + retinol [cytosol] + fatty acid pool [cytosol]. (No6), encoded by DAGLA.
- pmet_HMR_6636 [cytosol] + 4.2735e-08 prot_P02753 [extracellular] → H+ [cytosol] + retinol [cytosol] + fatty acid pool [cytosol]. (No7), encoded by RBP4.
- 4.2669e-07 prot_Q6NT32 [extracellular] + pmet_HMR_6636 [cytosol] → H+ [cytosol] + retinol [cytosol] + fatty acid pool [cytosol]. (No8), encoded by CES5A.
- 4.2735e-08 prot_Q8NCG7 [extracellular] + pmet_HMR_6636 [cytosol] → H+ [cytosol] + retinol [cytosol] + fatty acid pool [cytosol]. (No9), encoded by DAGLB.
- 3.1095e-08 prot_P11150 [extracellular] + pmet_HMR_6636 [cytosol] → H+ [cytosol] + retinol [cytosol] + fatty acid pool [cytosol]. (No10), encoded by LIPC.
- 4.2669e-07 prot_Q6UWW8 [extracellular] + pmet_HMR_6636 [cytosol] → H+ [cytosol] + retinol [cytosol] + fatty acid pool [cytosol]. (No11), encoded by CES3.
- 4.2669e-07 prot_O00748 [extracellular] + pmet_HMR_6636 [cytosol] → H+ [cytosol] + retinol [cytosol] + fatty acid pool [cytosol]. (No12), encoded by CES2.
- 3.1095e-08 prot_P16233 [extracellular] + pmet_HMR_6636 [cytosol] → H+ [cytosol] + retinol [cytosol] + fatty acid pool [cytosol]. (No13), encoded by PNLIP.
- 3.1095e-08 prot_Q96AD5 [extracellular] + pmet_HMR_6636 [cytosol] → H+ [cytosol] + retinol [cytosol] + fatty acid pool [cytosol]. (No14), encoded by PNPLA2.
- 3.1095e-08 prot_P07098 [extracellular] + pmet_HMR_6636 [cytosol] → H+ [cytosol] + retinol [cytosol] + fatty acid pool [cytosol]. (No15), encoded by LIPF.
- 4.2735e-08 prot_P54315 [extracellular] + pmet_HMR_6636 [cytosol] → H+ [cytosol] + retinol [cytosol] + fatty acid pool [cytosol]. (No16), encoded by PNLIPRP1.
- 4.2669e-07 prot_P23141 [extracellular] + pmet_HMR_6636 [cytosol] → H+ [cytosol] + retinol [cytosol] + fatty acid pool [cytosol]. (No17), encoded by CES1.
- 3.1095e-08 prot_Q17RR3 [extracellular] + pmet_HMR_6636 [cytosol] → H+ [cytosol] + retinol [cytosol] + fatty acid pool [cytosol]. (No18), encoded by PNLIPRP3.
- 3.1095e-08 prot_P54317 [extracellular] + pmet_HMR_6636 [cytosol] → H+ [cytosol] + retinol [cytosol] + fatty acid pool [cytosol]. (No19), encoded by PNLIPRP2.
- 1.4172e-07 prot_P50120 [extracellular] + pmet_HMR_6639 [cytosol] → 1-lysolecithin pool [cytosol] + retinyl-ester [cytosol]. (No2), encoded by RBP2.
- 1.4172e-07 prot_P09455 [extracellular] + pmet_HMR_6639 [cytosol] → 1-lysolecithin pool [cytosol] + retinyl-ester [cytosol]. (No3), encoded by RBP1.
- 6.8757e-06 prot_O95237 [extracellular] + pmet_HMR_6639 [cytosol] → 1-lysolecithin pool [cytosol] + retinyl-ester [cytosol]. (No4), encoded by LRAT.
- 5.7943e-08 prot_Q6E213 [extracellular] + pmet_HMR_6639 [cytosol] → 1-lysolecithin pool [cytosol] + retinyl-ester [cytosol]. (No5), encoded by AWAT2.
- 0.031746 prot_O75907 [extracellular] + pmet_HMR_6639 [cytosol] → 1-lysolecithin pool [cytosol] + retinyl-ester [cytosol]. (No6), encoded by DGAT1.
- 5.7943e-08 prot_Q58HT5 [extracellular] + pmet_HMR_6639 [cytosol] → 1-lysolecithin pool [cytosol] + retinyl-ester [cytosol]. (No7), encoded by AWAT1.
- 2.2401e-09 prot_Q92781 [extracellular] + pmet_HMR_6638 [cytosol] → 11-cis-retinol [cytosol] + NAD+ [cytosol]. (No2), encoded by RDH5.
- pmet_HMR_6638 [cytosol] + 5.4466e-07 prot_O75452 [extracellular] → 11-cis-retinol [cytosol] + NAD+ [cytosol]. (No3), encoded by RDH16.
- pmet_HMR_6638 [cytosol] + 0.00021044 prot_P12271 [extracellular] → 11-cis-retinol [cytosol] + NAD+ [cytosol]. (No4), encoded by RLBP1.
- 0.00021044 prot_Q9BTZ2 [extracellular] + pmet_HMR_6638 [cytosol] → 11-cis-retinol [cytosol] + NAD+ [cytosol]. (No5), encoded by DHRS4.
- 0.013889 prot_Q8N3Y7 [extracellular] + pmet_HMR_6638 [cytosol] → 11-cis-retinol [cytosol] + NAD+ [cytosol]. (No6), encoded by SDR16C5.
- pmet_HMR_6638 [cytosol] + 5.4466e-07 prot_Q6PKH6 [extracellular] → 11-cis-retinol [cytosol] + NAD+ [cytosol]. (No7), encoded by DHRS4L2.
- pmet_HMR_6638 [cytosol] + 0.00021044 prot_P10745 [extracellular] → 11-cis-retinol [cytosol] + NAD+ [cytosol]. (No8), encoded by RBP3.